# Carbon metabolism - Kaistella haifensis
KEGG pathway khi01200
Organism: Kaistella haifensis (Prokaryotes > Bacteria > Bacteroidota > Kaistella)
Projected from a reference pathway through KEGG orthologs, so not all of it need apply to this organism.
Class: Pathway map

Carbon metabolism is the most basic aspect of life. This map presents an overall view of central carbon metabolism, where the number of carbons is shown for each compound denoted by a circle, excluding a cofactor (CoA, CoM, THF, or THMPT) that is replaced by an asterisk. The map contains carbon utilization pathways of glycolysis (map00010), pentose phosphate pathway (map00030), and citrate cycle (map00020), and six known carbon fixation pathways (map00710 and map00720) as well as some pathways of methane metabolism (map00680). The six carbon fixation pathways are: (1) reductive pentose phosphate cycle (Calvin cycle) in plants and cyanobacteria that perform oxygenic photosynthesis, (2) reductive citrate cycle in photosynthetic green sulfur bacteria and some chemolithoautotrophs, (3) 3-hydroxypropionate bi-cycle in photosynthetic green nonsulfur bacteria, two variants of 4-hydroxybutyrate pathways in Crenarchaeota called (4) hydroxypropionate-hydroxybutyrate cycle and (5) dicarboxylate-hydroxybutyrate cycle, and (6) reductive acetyl-CoA pathway in methanogenic bacteria.

Glycolysis (Embden-Meyerhof pathway), glucose => pyruvate (module M00001, complete in this genome)
(1) alpha-D-Glucose => alpha-D-Glucose 6-phosphate. ATP + alpha-D-Glucose <=> ADP + alpha-D-Glucose 6-phosphate (R01786, EC 2.7.1.2). Catalysed by glucokinase: EG338_11500; glucokinase: EG338_03220.
(2) alpha-D-Glucose 6-phosphate <=> D-Fructose 6-phosphate (R13199, EC 5.3.1.9). Catalysed by glucose-6-phosphate isomerase: EG338_04595.
(3) D-Fructose 6-phosphate => D-Fructose 1,6-bisphosphate. ATP + D-Fructose 6-phosphate <=> ADP + D-Fructose 1,6-bisphosphate (R00756, EC 2.7.1.11). Catalysed by 6-phosphofructokinase 1: pfkA (EG338_12865).
(4) D-Fructose 1,6-bisphosphate <=> Glycerone phosphate + D-Glyceraldehyde 3-phosphate (R01068, EC 4.1.2.13). Catalysed by fructose-bisphosphate aldolase, class II: fbaA (EG338_03050); fructose-bisphosphate aldolase, class I: EG338_04425.
(5) Glycerone phosphate <=> D-Glyceraldehyde 3-phosphate. D-Glyceraldehyde 3-phosphate <=> Glycerone phosphate (R01015, EC 5.3.1.1). Catalysed by triosephosphate isomerase (TIM): EG338_11455.
(6) D-Glyceraldehyde 3-phosphate <=> 3-Phospho-D-glyceroyl phosphate. D-Glyceraldehyde 3-phosphate + Orthophosphate + NAD+ <=> 3-Phospho-D-glyceroyl phosphate + NADH + H+ (R01061, EC 1.2.1.12, 1.2.1.59). Catalysed by glyceraldehyde 3-phosphate dehydrogenase (phosphorylating): gap (EG338_12870); glyceraldehyde-3-phosphate dehydrogenase (NAD(P)+) (phosphorylating): EG338_04420. Alternatively: D-Glyceraldehyde 3-phosphate + Orthophosphate + NADP+ <=> 3-Phospho-D-glyceroyl phosphate + NADPH + H+ (R01063, EC 1.2.1.59). Catalysed by glyceraldehyde-3-phosphate dehydrogenase (NAD(P)+) (phosphorylating): EG338_04420.
(7) 3-Phospho-D-glyceroyl phosphate <=> 3-Phospho-D-glycerate. ATP + 3-Phospho-D-glycerate <=> ADP + 3-Phospho-D-glyceroyl phosphate (R01512, EC 2.7.2.3). Catalysed by phosphoglycerate kinase: EG338_03640.
(8) 3-Phospho-D-glycerate <=> 2-Phospho-D-glycerate. 2-Phospho-D-glycerate <=> 3-Phospho-D-glycerate (R01518, EC 5.4.2.12). Catalysed by 2,3-bisphosphoglycerate-independent phosphoglycerate mutase: EG338_10015.
(9) 2-Phospho-D-glycerate <=> Phosphoenolpyruvate. 2-Phospho-D-glycerate <=> Phosphoenolpyruvate + H2O (R00658, EC 4.2.1.11). Catalysed by enolase 1/2/3: EG338_01605.
(10) Phosphoenolpyruvate => Pyruvate. ATP + Pyruvate <=> ADP + Phosphoenolpyruvate (R00200, EC 2.7.1.40). Catalysed by pyruvate kinase: pyk (EG338_05515).

Citrate cycle (TCA cycle, Krebs cycle) (module M00009, complete in this genome)
(1) Acetyl-CoA + Oxaloacetate <=> Citrate. Citrate + CoA <=> Acetyl-CoA + H2O + Oxaloacetate (R00351, EC 2.3.3.1). Catalysed by citrate synthase: EG338_01600.
(2) Citrate => Isocitrate. Citrate <=> cis-Aconitate + H2O (R01325, EC 4.2.1.3). Catalysed by aconitate hydratase A / 2-methylisocitrate dehydratase: EG338_05025. Then: Isocitrate <=> cis-Aconitate + H2O (R01900, EC 4.2.1.3). Catalysed by aconitate hydratase A / 2-methylisocitrate dehydratase: EG338_05025. Alternatively: Citrate <=> Isocitrate (R01324, EC 4.2.1.3). Catalysed by aconitate hydratase A / 2-methylisocitrate dehydratase: EG338_05025.
(3) Isocitrate => 2-Oxoglutarate. Isocitrate + NADP+ <=> Oxalosuccinate + NADPH + H+ (R01899, EC 1.1.1.42). Catalysed by isocitrate dehydrogenase: EG338_10740. Then: Oxalosuccinate <=> 2-Oxoglutarate + CO2 (R00268, EC 1.1.1.42). Catalysed by isocitrate dehydrogenase: EG338_10740. Alternatively: Isocitrate + NADP+ <=> 2-Oxoglutarate + CO2 + NADPH + H+ (R00267, EC 1.1.1.42). Catalysed by isocitrate dehydrogenase: EG338_10740.
(4) 2-Oxoglutarate + Enzyme N6-(lipoyl)lysine => [Dihydrolipoyllysine-residue succinyltransferase] S-succinyldihydrolipoyllysine. 2-Oxoglutarate + Thiamin diphosphate <=> 3-Carboxy-1-hydroxypropyl-ThPP + CO2 (R00621, EC 1.2.4.2). Catalysed by 2-oxoglutarate dehydrogenase E1 component: EG338_08830. Then: 3-Carboxy-1-hydroxypropyl-ThPP + Enzyme N6-(lipoyl)lysine <=> [Dihydrolipoyllysine-residue succinyltransferase] S-succinyldihydrolipoyllysine + Thiamin diphosphate (R03316, EC 1.2.4.2). Catalysed by 2-oxoglutarate dehydrogenase E1 component: EG338_08830. Alternatively: 2-Oxoglutarate + Enzyme N6-(lipoyl)lysine <=> [Dihydrolipoyllysine-residue succinyltransferase] S-succinyldihydrolipoyllysine + CO2 (R01700, EC 1.2.4.2). Catalysed by 2-oxoglutarate dehydrogenase E1 component: EG338_08830.
(5) [Dihydrolipoyllysine-residue succinyltransferase] S-succinyldihydrolipoyllysine => Succinyl-CoA + Enzyme N6-(dihydrolipoyl)lysine. Succinyl-CoA + Enzyme N6-(dihydrolipoyl)lysine <=> CoA + [Dihydrolipoyllysine-residue succinyltransferase] S-succinyldihydrolipoyllysine (R02570, EC 2.3.1.61). Catalysed by 2-oxoglutarate dehydrogenase E2 component (dihydrolipoamide succinyltransferase): odhB (EG338_08835), EG338_11545.
(6) Enzyme N6-(dihydrolipoyl)lysine => Enzyme N6-(lipoyl)lysine. Enzyme N6-(dihydrolipoyl)lysine + NAD+ <=> Enzyme N6-(lipoyl)lysine + NADH + H+ (R07618, EC 1.8.1.4). Catalysed by dihydrolipoyl dehydrogenase: lpdA (EG338_10140), lpdA (EG338_10375).
(7) Succinyl-CoA <=> Succinate. ATP + Succinate + CoA <=> ADP + Orthophosphate + Succinyl-CoA (R00405, EC 6.2.1.5). Catalysed by succinyl-CoA synthetase alpha subunit: sucD (EG338_06530); succinyl-CoA synthetase beta subunit: EG338_05595.
(8) Succinate <=> Fumarate. Quinone + Succinate <=> Hydroquinone + Fumarate (R02164, EC 1.3.5.1). Catalysed by succinate dehydrogenase flavoprotein subunit: EG338_01525; succinate dehydrogenase iron-sulfur subunit: EG338_01520, EG338_07320; succinate dehydrogenase cytochrome b subunit: EG338_01530, EG338_07330.
(9) Fumarate <=> (S)-Malate. (S)-Malate <=> Fumarate + H2O (R01082, EC 4.2.1.2). Catalysed by fumarate hydratase, class I: EG338_04130; fumarate hydratase, class II: fumC (EG338_04140).
(10) (S)-Malate => Oxaloacetate. (S)-Malate + NAD+ <=> Oxaloacetate + NADH + H+ (R00342, EC 1.1.1.37). Catalysed by malate dehydrogenase: EG338_00325. Alternatively: (S)-Malate + Quinone <=> Oxaloacetate + Hydroquinone (R00361, EC 1.1.5.4). Catalysed by malate dehydrogenase (quinone): mqo (EG338_09460).

Pentose phosphate pathway, non-oxidative phase, fructose-6P => ribose-5P (module M00007, complete in this genome)
(1) D-Fructose 6-phosphate + D-Glyceraldehyde 3-phosphate <=> D-Erythrose 4-phosphate + D-Xylulose 5-phosphate (R01067, EC 2.2.1.1). Catalysed by transketolase: EG338_07495, EG338_07500.
(2) D-Erythrose 4-phosphate + D-Fructose 6-phosphate <=> Sedoheptulose 7-phosphate + D-Glyceraldehyde 3-phosphate. Sedoheptulose 7-phosphate + D-Glyceraldehyde 3-phosphate <=> D-Erythrose 4-phosphate + D-Fructose 6-phosphate (R08575, EC 2.2.1.2). Catalysed by transaldolase: fsa (EG338_10875).
(3) Sedoheptulose 7-phosphate + D-Glyceraldehyde 3-phosphate <=> D-Ribose 5-phosphate + D-Xylulose 5-phosphate (R01641, EC 2.2.1.1). Catalysed by transketolase: EG338_07495, EG338_07500.
(4) D-Xylulose 5-phosphate <=> D-Ribulose 5-phosphate. D-Ribulose 5-phosphate <=> D-Xylulose 5-phosphate (R01529, EC 5.1.3.1). Catalysed by ribulose-phosphate 3-epimerase: EG338_09400.
(5) D-Ribulose 5-phosphate <=> D-Ribose 5-phosphate. D-Ribose 5-phosphate <=> D-Ribulose 5-phosphate (R01056, EC 5.3.1.6). Catalysed by ribose 5-phosphate isomerase B: rpiB (EG338_03645).

Glyoxylate cycle (module M00012, complete in this genome)
(1) Acetyl-CoA + Oxaloacetate <=> Citrate. Reaction R00351 (EG338_01600), as in step 1 of module M00009.
(2) Citrate => cis-Aconitate. Reaction R01325 (EG338_05025), as in step 2 of module M00009.
(3) cis-Aconitate => Isocitrate. Reaction R01900 (EG338_05025), as in step 2 of module M00009.
(4) Isocitrate => Glyoxylate. Isocitrate <=> Succinate + Glyoxylate (R00479, EC 4.1.3.1). Catalysed by isocitrate/methylisocitrate lyase: aceA (EG338_12910).
(5) Acetyl-CoA + Glyoxylate <=> (S)-Malate. (S)-Malate + CoA <=> Acetyl-CoA + H2O + Glyoxylate (R00472, EC 2.3.3.9). Catalysed by malate synthase: aceB (EG338_12915).
(6) (S)-Malate <=> Oxaloacetate. Reaction R00342 (EG338_00325), as in step 10 of module M00009.

Glycine cleavage system (module M00621, complete in this genome)
(1) Glycine + Lipoylprotein <=> [Protein]-S8-aminomethyldihydrolipoyllysine + CO2 (R03425, EC 1.4.4.2). Catalysed by glycine cleavage system P protein (glycine dehydrogenase): gcvP (EG338_10795).
(2) [Protein]-S8-aminomethyldihydrolipoyllysine + Tetrahydrofolate <=> Dihydrolipoylprotein + 5,10-Methylenetetrahydrofolate + Ammonia (R04125, EC 2.1.2.10). Catalysed by glycine cleavage system T protein (aminomethyltransferase): gcvT (EG338_07655).
(3) Dihydrolipoylprotein => Lipoylprotein. Dihydrolipoylprotein + NAD+ <=> Lipoylprotein + NADH + H+ (R03815, EC 1.8.1.4). Catalysed by dihydrolipoyl dehydrogenase: lpdA.
(4) From the substrate of step 2: Glycine + Tetrahydrofolate => Ammonia + 5,10-Methylenetetrahydrofolate. Glycine + Tetrahydrofolate + NAD+ <=> 5,10-Methylenetetrahydrofolate + Ammonia + CO2 + NADH + H+ (R01221, EC 1.4.1.27). Catalysed by glycine cleavage system P protein (glycine dehydrogenase): gcvP; dihydrolipoyl dehydrogenase: lpdA; glycine cleavage system T protein (aminomethyltransferase): gcvT; glycine cleavage system H protein: gcvH (EG338_00240).

Cysteine biosynthesis, serine => cysteine (module M00021, complete in this genome)
(1) L-Serine => O-Acetyl-L-serine. L-Serine + Acetyl-CoA <=> O-Acetyl-L-serine + CoA (R00586, EC 2.3.1.30). Catalysed by serine O-acetyltransferase: EG338_00330, EG338_02440.
(2) O-Acetyl-L-serine + Hydrogen sulfide => L-Cysteine. O-Acetyl-L-serine + Hydrogen sulfide <=> L-Cysteine + Acetate (R00897, EC 2.5.1.47). Catalysed by cysteine synthase: cysK (EG338_00335).

Reductive pentose phosphate cycle (Calvin cycle) (module M00165, partly present)
(1) CO2 + D-Ribulose 1,5-bisphosphate => 3-Phospho-D-glycerate. Reaction R00024. No gene is listed for this step.
(2) 3-Phospho-D-glycerate <=> 3-Phospho-D-glyceroyl phosphate. Reaction R01512 (EG338_03640), as in step 7 of module M00001.
(3) 3-Phospho-D-glyceroyl phosphate <=> D-Glyceraldehyde 3-phosphate. Reaction R01061 (gap, EG338_04420), as in step 6 of module M00001. Alternatively: Reaction R01063 (EG338_04420), as in step 6 of module M00001.
(4) D-Glyceraldehyde 3-phosphate <=> Glycerone phosphate. Reaction R01015 (EG338_11455), as in step 5 of module M00001.
(5) D-Glyceraldehyde 3-phosphate + Glycerone phosphate <=> D-Fructose 1,6-bisphosphate. Reaction R01068 (fbaA, EG338_04425), as in step 4 of module M00001.
(6) D-Fructose 1,6-bisphosphate => D-Fructose 6-phosphate. D-Fructose 1,6-bisphosphate + H2O <=> D-Fructose 6-phosphate + Orthophosphate (R00762, EC 3.1.3.11). Catalysed by fructose-1,6-bisphosphatase I: EG338_06580.
(7) D-Fructose 6-phosphate + D-Glyceraldehyde 3-phosphate <=> D-Erythrose 4-phosphate + D-Xylulose 5-phosphate. Reaction R01067 (EG338_07495, EG338_07500), as in step 1 of module M00007.
(8) D-Erythrose 4-phosphate + Glycerone phosphate => Sedoheptulose 1,7-bisphosphate. Sedoheptulose 1,7-bisphosphate <=> Glycerone phosphate + D-Erythrose 4-phosphate (R01829, EC 4.1.2.13). Catalysed by fructose-bisphosphate aldolase, class II: fbaA; fructose-bisphosphate aldolase, class I: EG338_04425.
(9) From the product of step 7: D-Erythrose 4-phosphate + D-Fructose 6-phosphate <=> Sedoheptulose 7-phosphate + D-Glyceraldehyde 3-phosphate. Reaction R08575 (fsa), as in step 2 of module M00007.
(10) From the product of step 8: Sedoheptulose 1,7-bisphosphate => Sedoheptulose 7-phosphate. Reaction R01845. No gene is listed for this step.
(11) Sedoheptulose 7-phosphate + D-Glyceraldehyde 3-phosphate <=> D-Ribose 5-phosphate + D-Xylulose 5-phosphate. Reaction R01641 (EG338_07495, EG338_07500), as in step 3 of module M00007.
(12) D-Ribose 5-phosphate <=> D-Ribulose 5-phosphate. Reaction R01056 (rpiB), as in step 5 of module M00007.
(13) From the product of step 11: D-Xylulose 5-phosphate <=> D-Ribulose 5-phosphate. Reaction R01529 (EG338_09400), as in step 4 of module M00007.
(14) D-Ribulose 5-phosphate => D-Ribulose 1,5-bisphosphate. Reaction R01523. No gene is listed for this step.

Serine biosynthesis, glycerate-3P => serine (module M00020, partly present)
(1) 3-Phospho-D-glycerate => 3-Phosphonooxypyruvate. 3-Phospho-D-glycerate + NAD+ <=> 3-Phosphonooxypyruvate + NADH + H+ (R01513, EC 1.1.1.95). Catalysed by D-3-phosphoglycerate dehydrogenase / 2-oxoglutarate reductase: EG338_04725, EG338_07670, EG338_10165.
(2) 3-Phosphonooxypyruvate => O-Phospho-L-serine. O-Phospho-L-serine + 2-Oxoglutarate <=> 3-Phosphonooxypyruvate + L-Glutamate (R04173, EC 2.6.1.52). Catalysed by phosphoserine aminotransferase: serC (EG338_10170).
(3) O-Phospho-L-serine => L-Serine. Reaction R00582. No gene is listed for this step.

C4-dicarboxylic acid cycle, phosphoenolpyruvate carboxykinase type (module M00170, partly present)
(1) Phosphoenolpyruvate => Oxaloacetate. Orthophosphate + Oxaloacetate <=> H2O + Phosphoenolpyruvate + CO2 (R00345, EC 4.1.1.31). Catalysed by phosphoenolpyruvate carboxylase: EG338_12680.
(2) Oxaloacetate <=> L-Aspartate. Reaction R00355. No gene is listed for this step.
(3) L-Aspartate <=> Oxaloacetate. Reaction R00355. No gene is listed for this step.
(4) Oxaloacetate => Phosphoenolpyruvate. ATP + Oxaloacetate <=> ADP + Phosphoenolpyruvate + CO2 (R00341, EC 4.1.1.49). Catalysed by phosphoenolpyruvate carboxykinase (ATP): pckA (EG338_02260).

Propanoyl-CoA metabolism, propanoyl-CoA => succinyl-CoA (module M00741, partly present)
(1) Propanoyl-CoA => (S)-Methylmalonyl-CoA. Reaction R01859. No gene is listed for this step.
(2) (S)-Methylmalonyl-CoA => (R)-Methylmalonyl-CoA. (R)-Methylmalonyl-CoA <=> (S)-Methylmalonyl-CoA (R02765, EC 5.1.99.1). Catalysed by methylmalonyl-CoA/ethylmalonyl-CoA epimerase: mce (EG338_12175).
(3) (R)-Methylmalonyl-CoA <=> Succinyl-CoA (R00833, EC 5.4.99.2). Catalysed by methylmalonyl-CoA mutase: EG338_04115, EG338_10640.

Further reactions
Acetyl-CoA => Malonyl-CoA. ATP + Acetyl-CoA + HCO3- <=> ADP + Orthophosphate + Malonyl-CoA (R00742, EC 6.4.1.2). Catalysed by acetyl-CoA carboxylase, biotin carboxylase subunit: accC (EG338_01020); acetyl-CoA carboxylase carboxyl transferase subunit alpha: EG338_00985; acetyl-CoA carboxylase carboxyl transferase subunit beta: accD (EG338_03045); acetyl-CoA carboxylase biotin carboxyl carrier protein: accB (EG338_01025).
Crotonoyl-CoA <=> (S)-3-Hydroxybutanoyl-CoA. (S)-3-Hydroxybutanoyl-CoA <=> Crotonoyl-CoA + H2O (R03026, EC 4.2.1.150). Catalysed by short-chain-enoyl-CoA hydratase: EG338_05055.
(S)-3-Hydroxybutanoyl-CoA <=> Acetoacetyl-CoA. (S)-3-Hydroxybutanoyl-CoA + NAD+ <=> Acetoacetyl-CoA + NADH + H+ (R01975, EC 1.1.1.35). Catalysed by 3-hydroxyacyl-CoA dehydrogenase: EG338_00360; 3-hydroxyacyl-CoA dehydrogenase: EG338_10595.
Acetoacetyl-CoA <=> Acetyl-CoA. 2 Acetyl-CoA <=> CoA + Acetoacetyl-CoA (R00238, EC 2.3.1.9). Catalysed by acetyl-CoA C-acetyltransferase: EG338_08510, EG338_10695.
(2S)-Ethylmalonyl-CoA <=> (2R)-Ethylmalonyl-CoA (R09979, EC 5.1.99.1). Catalysed by methylmalonyl-CoA/ethylmalonyl-CoA epimerase: mce.
Hydrogen peroxide => Oxygen. 2 Hydrogen peroxide <=> Oxygen + 2 H2O (R00009, EC 1.11.1.6). Catalysed by catalase: EG338_05060, EG338_10190.
Glycine => L-Serine. 5,10-Methylenetetrahydrofolate + Glycine + H2O <=> Tetrahydrofolate + L-Serine (R00945, EC 2.1.2.1). Catalysed by glycine hydroxymethyltransferase: EG338_01195.
Acetate => Acetyl-CoA. ATP + Acetate + CoA <=> AMP + Diphosphate + Acetyl-CoA (R00235, EC 6.2.1.1). Catalysed by acetyl-CoA synthetase: acs (EG338_10025).
10-Formyltetrahydrofolate => 5,10-Methenyltetrahydrofolate. 5,10-Methenyltetrahydrofolate + H2O <=> 10-Formyltetrahydrofolate + H+ (R01655, EC 3.5.4.9). Catalysed by methylenetetrahydrofolate dehydrogenase (NADP+) / methenyltetrahydrofolate cyclohydrolase: EG338_04590.
5,10-Methenyltetrahydrofolate => 5,10-Methylenetetrahydrofolate. 5,10-Methylenetetrahydrofolate + NADP+ <=> 5,10-Methenyltetrahydrofolate + NADPH (R01220, EC 1.5.1.5). Catalysed by methylenetetrahydrofolate dehydrogenase (NADP+) / methenyltetrahydrofolate cyclohydrolase: EG338_04590.
5,10-Methylenetetrahydrofolate => 5-Methyltetrahydrofolate. 5-Methyltetrahydrofolate + NAD+ <=> 5,10-Methylenetetrahydrofolate + NADH + H+ (R07168, EC 1.5.1.54). Catalysed by methylenetetrahydrofolate reductase (NADH): metF (EG338_01860).
D-Ribose 5-phosphate <=> 5-Phospho-alpha-D-ribose 1-diphosphate. ATP + D-Ribose 5-phosphate <=> AMP + 5-Phospho-alpha-D-ribose 1-diphosphate (R01049, EC 2.7.6.1). Catalysed by ribose-phosphate pyrophosphokinase: EG338_03445.
(Z)-But-2-ene-1,2,3-tricarboxylate <=> (2S,3R)-3-Hydroxybutane-1,2,3-tricarboxylate. (2S,3R)-3-Hydroxybutane-1,2,3-tricarboxylate <=> (Z)-But-2-ene-1,2,3-tricarboxylate + H2O (R04425, EC 4.2.1.99). Catalysed by aconitate hydratase A / 2-methylisocitrate dehydratase: EG338_05025.
Pyruvate => Acetyl-CoA. Pyruvate + CoA + NAD+ <=> Acetyl-CoA + CO2 + NADH + H+ (R00209, EC 1.2.1.104). Catalysed by pyruvate dehydrogenase E1 component subunit alpha: pdhA (EG338_11180); pyruvate dehydrogenase E1 component subunit beta: EG338_12790; dihydrolipoyl dehydrogenase: lpdA.
(S)-3-Hydroxybutanoyl-CoA <=> Acetoacetyl-CoA. (S)-3-Hydroxybutanoyl-CoA + NADP+ <=> Acetoacetyl-CoA + NADPH + H+ (R01976, EC 1.1.1.157). Catalysed by 3-hydroxybutyryl-CoA dehydrogenase: EG338_00360, EG338_01365, EG338_10305, EG338_10485.
2-Oxoglutarate => Succinyl-CoA. 2-Oxoglutarate + CoA + NAD+ <=> Succinyl-CoA + CO2 + NADH + H+ (R08549, EC 1.2.1.105). Catalysed by 2-oxoglutarate dehydrogenase E1 component: EG338_08830; dihydrolipoyl dehydrogenase: lpdA; 2-oxoglutarate dehydrogenase E2 component (dihydrolipoamide succinyltransferase): odhB, EG338_11545.
alpha-D-Glucose 6-phosphate <=> beta-D-Fructose 6-phosphate (R02740, EC 5.3.1.9). Catalysed by glucose-6-phosphate isomerase: EG338_04595.
L-Serine => Ammonia + Pyruvate. L-Serine <=> Pyruvate + Ammonia (R00220, EC 4.3.1.17, 4.3.1.19). Catalysed by L-serine dehydratase: EG338_11490; threonine dehydratase: ilvA (EG338_11965).

Modules complete in this genome
Cysteine biosynthesis, serine => cysteine (M00021)
Citrate cycle, first carbon oxidation, oxaloacetate => 2-oxoglutarate (M00010)
Citrate cycle, second carbon oxidation, 2-oxoglutarate => oxaloacetate (M00011)
Glyoxylate cycle (M00012)
Glycolysis, core module involving three-carbon compounds (M00002)
PRPP biosynthesis, ribose-5P => PRPP (M00005)
Glycolysis (Embden-Meyerhof pathway), glucose => pyruvate (M00001)
Pentose phosphate pathway, non-oxidative phase, fructose-6P => ribose-5P (M00007)
Citrate cycle (TCA cycle, Krebs cycle) (M00009)
Glycine cleavage system (M00621)
CAM (Crassulacean acid metabolism), dark (M00168)
